# Metabolic pathways - Nocardia otitidiscaviarum (part 5 of 9)
KEGG pathway nod01100
Organism: Nocardia otitidiscaviarum (Prokaryotes > Bacteria > Actinomycetota > Nocardia)
Projected from a reference pathway through KEGG orthologs, so not all of it need apply to this organism.

Cobalamin biosynthesis, cobyrinate a,c-diamide => cobalamin (module M00122, partly present):
1) Cob(II)yrinate a,c diamide <=> Adenosyl cobyrinate a,c diamide. 2 ATP + 2 Cob(II)yrinate a,c diamide + [Reduced NADPH---hemoprotein reductase] <=> 2 Triphosphate + 2 Adenosyl cobyrinate a,c diamide + [Oxidized NADPH---hemoprotein reductase] (R12184, EC 2.5.1.17). Catalysed by cob(I)alamin adenosyltransferase: FOH10_24940; cob(I)alamin adenosyltransferase: cobO (FOH10_20840).
2) Adenosyl cobyrinate a,c diamide <=> Adenosyl cobyrinate hexaamide. Adenosyl cobyrinate a,c diamide + 4 L-Glutamine + 4 ATP + 4 H2O <=> Adenosyl cobyrinate hexaamide + 4 L-Glutamate + 4 Orthophosphate + 4 ADP (R05225, EC 6.3.5.10). Catalysed by adenosylcobyric acid synthase: FOH10_20880.
3) Adenosyl cobyrinate hexaamide <=> Adenosyl cobinamide. ATP + Adenosyl cobyrinate hexaamide + (R)-1-Aminopropan-2-ol <=> ADP + Orthophosphate + Adenosyl cobinamide (R07302, EC 6.3.1.10). Catalysed by adenosylcobinamide-phosphate synthase: FOH10_06920.
4) Adenosyl cobinamide <=> Adenosyl cobinamide phosphate. Reaction R05221 or R06558. No gene is listed for this step.
  Alternative to steps 3-4: Adenosyl cobyrinate hexaamide <=> Adenosyl cobinamide phosphate. Adenosyl cobyrinate hexaamide + D-1-Aminopropan-2-ol O-phosphate + ATP <=> Adenosyl cobinamide phosphate + ADP + Orthophosphate (R06529, EC 6.3.1.10). Catalysed by adenosylcobinamide-phosphate synthase: FOH10_06920.
5) Adenosyl cobinamide phosphate <=> Adenosine-GDP-cobinamide. Reaction R05222. No gene is listed for this step.
6) New starting compound: Dimethylbenzimidazole <=> N1-(5-Phospho-alpha-D-ribosyl)-5,6-dimethylbenzimidazole. Nicotinate D-ribonucleotide + Dimethylbenzimidazole <=> Nicotinate + N1-(5-Phospho-alpha-D-ribosyl)-5,6-dimethylbenzimidazole + H+ (R04148, EC 2.4.2.21). Catalysed by nicotinate-nucleotide--dimethylbenzimidazole phosphoribosyltransferase: cobT (FOH10_07525).
7) N1-(5-Phospho-alpha-D-ribosyl)-5,6-dimethylbenzimidazole <=> alpha-Ribazole. N1-(5-Phospho-alpha-D-ribosyl)-5,6-dimethylbenzimidazole + H2O <=> alpha-Ribazole + Orthophosphate (R04594, EC 3.1.3.73). Catalysed by ribonuclease H / adenosylcobalamin/alpha-ribazole phosphatase: FOH10_06965.
8) Adenosine-GDP-cobinamide + alpha-Ribazole <=> Cobamide coenzyme. Cobamide coenzyme + GMP <=> Adenosine-GDP-cobinamide + alpha-Ribazole (R05223, EC 2.7.8.26). Catalysed by adenosylcobinamide-GDP ribazoletransferase: FOH10_07530.

Tryptophan biosynthesis, chorismate => tryptophan (module M00023, partly present):
1) Chorismate <=> Anthranilate. Chorismate + Ammonia <=> Anthranilate + Pyruvate + H2O (R00985, EC 4.1.3.27). Catalysed by anthranilate synthase component I: FOH10_08925. Alternatively: Chorismate + L-Glutamine <=> Anthranilate + Pyruvate + L-Glutamate (R00986, EC 4.1.3.27). Catalysed by anthranilate synthase component I: FOH10_08925.
2) Anthranilate <=> N-(5-Phospho-D-ribosyl)anthranilate. N-(5-Phospho-D-ribosyl)anthranilate + Diphosphate <=> Anthranilate + 5-Phospho-alpha-D-ribose 1-diphosphate (R01073, EC 2.4.2.18). Catalysed by anthranilate phosphoribosyltransferase: trpD (FOH10_08230).
3) N-(5-Phospho-D-ribosyl)anthranilate <=> 1-(2-Carboxyphenylamino)-1-deoxy-D-ribulose 5-phosphate (R03509, EC 5.3.1.24). Catalysed by phosphoribosylanthranilate isomerase: FOH10_23725, FOH10_24230; phosphoribosyl isomerase A: priA.
4) 1-(2-Carboxyphenylamino)-1-deoxy-D-ribulose 5-phosphate <=> Indoleglycerol phosphate. 1-(2-Carboxyphenylamino)-1-deoxy-D-ribulose 5-phosphate <=> Indoleglycerol phosphate + CO2 + H2O (R03508, EC 4.1.1.48). Catalysed by indole-3-glycerol phosphate synthase: trpC (FOH10_08935).
5) Indoleglycerol phosphate <=> L-Tryptophan. L-Serine + Indoleglycerol phosphate <=> L-Tryptophan + D-Glyceraldehyde 3-phosphate + H2O (R02722, EC 4.2.1.20). Catalysed by tryptophan synthase alpha chain: FOH10_08945, FOH10_18120; tryptophan synthase beta chain: trpB (FOH10_08940), trpB (FOH10_18125).

Riboflavin biosynthesis, plants and bacteria, GTP => riboflavin/FMN/FAD (module M00125, partly present):
1) GTP <=> 2,5-Diamino-6-(5-phospho-D-ribosylamino)pyrimidin-4(3H)-one. GTP + 4 H2O <=> Formate + 2,5-Diamino-6-(5-phospho-D-ribosylamino)pyrimidin-4(3H)-one + 2 Orthophosphate (R00425, EC 3.5.4.25). Catalysed by GTP cyclohydrolase II: FOH10_00500, ribA (FOH10_13070), FOH10_13080; 3,4-dihydroxy 2-butanone 4-phosphate synthase / GTP cyclohydrolase II: FOH10_17120, FOH10_22635.
2) 2,5-Diamino-6-(5-phospho-D-ribosylamino)pyrimidin-4(3H)-one <=> 5-Amino-6-(5'-phosphoribosylamino)uracil. Reaction R03459. No gene is listed for this step.
3) 5-Amino-6-(5'-phosphoribosylamino)uracil <=> 5-Amino-6-(5'-phospho-D-ribitylamino)uracil. Reaction R03458. No gene is listed for this step.
4) 5-Amino-6-(5'-phospho-D-ribitylamino)uracil <=> 5-Amino-6-(1-D-ribitylamino)uracil. Reaction R07280. No gene is listed for this step.
5) New starting compound: D-Ribulose 5-phosphate <=> L-3,4-Dihydroxybutan-2-one 4-phosphate. D-Ribulose 5-phosphate <=> L-3,4-Dihydroxybutan-2-one 4-phosphate + Formate (R07281, EC 4.1.99.12). Catalysed by 3,4-dihydroxy 2-butanone 4-phosphate synthase / GTP cyclohydrolase II: FOH10_17120, FOH10_22635.
6) 5-Amino-6-(1-D-ribitylamino)uracil + L-3,4-Dihydroxybutan-2-one 4-phosphate <=> 6,7-Dimethyl-8-(D-ribityl)lumazine. 5-Amino-6-(1-D-ribitylamino)uracil + L-3,4-Dihydroxybutan-2-one 4-phosphate <=> 6,7-Dimethyl-8-(D-ribityl)lumazine + 2 H2O + Orthophosphate (R04457, EC 2.5.1.78). Catalysed by 6,7-dimethyl-8-ribityllumazine synthase: FOH10_03620, FOH10_17115.
7) 6,7-Dimethyl-8-(D-ribityl)lumazine <=> Riboflavin. 2 6,7-Dimethyl-8-(D-ribityl)lumazine <=> Riboflavin + 5-Amino-6-(1-D-ribitylamino)uracil (R00066, EC 2.5.1.9). Catalysed by riboflavin synthase: FOH10_17125.
8) Riboflavin <=> FMN. ATP + Riboflavin <=> ADP + FMN (R00549, EC 2.7.1.26). Catalysed by riboflavin kinase / FMN adenylyltransferase: FOH10_20405.
9) FMN <=> FAD. ATP + FMN <=> Diphosphate + FAD (R00161, EC 2.7.7.2). Catalysed by riboflavin kinase / FMN adenylyltransferase: FOH10_20405.

De novo pyrimidine biosynthesis, glutamine (+ PRPP) => UMP (module M00051, partly present):
1) L-Glutamine <=> Carbamoyl phosphate. Reaction R00575 (carB, carA), as in step 2 of module M00978.
2) Carbamoyl phosphate <=> N-Carbamoyl-L-aspartate. Carbamoyl phosphate + L-Aspartate <=> Orthophosphate + N-Carbamoyl-L-aspartate (R01397, EC 2.1.3.2). Catalysed by aspartate carbamoyltransferase catalytic subunit: FOH10_17280.
3) N-Carbamoyl-L-aspartate <=> (S)-Dihydroorotate. (S)-Dihydroorotate + H2O <=> N-Carbamoyl-L-aspartate (R01993, EC 3.5.2.3). Catalysed by dihydroorotase: FOH10_17275.
4) (S)-Dihydroorotate <=> Orotate. (S)-Dihydroorotate + Quinone <=> Orotate + Hydroquinone (R01868, EC 1.3.5.2). Catalysed by dihydroorotate dehydrogenase: FOH10_13055.
5) Orotate + 5-Phospho-alpha-D-ribose 1-diphosphate <=> Orotidine 5'-phosphate. Orotidine 5'-phosphate + Diphosphate <=> Orotate + 5-Phospho-alpha-D-ribose 1-diphosphate (R01870, EC 2.4.2.10). Catalysed by orotate phosphoribosyltransferase: FOH10_33180.
6) Orotidine 5'-phosphate <=> UMP. Orotidine 5'-phosphate <=> UMP + CO2 (R00965, EC 4.1.1.23). Catalysed by orotidine-5'-phosphate decarboxylase: pyrF (FOH10_17255).

F420 biosynthesis, archaea (module M00378, partly present):
1) 5-Amino-6-(1-D-ribitylamino)uracil <=> 5-Amino-5-(4-hydroxybenzyl)-6-(D-ribitylimino)-5,6-dihydrouracil. 5-Amino-6-(1-D-ribitylamino)uracil + L-Tyrosine + S-Adenosyl-L-methionine <=> 5-Amino-5-(4-hydroxybenzyl)-6-(D-ribitylimino)-5,6-dihydrouracil + Iminoglycine + L-Methionine + 5'-Deoxyadenosine (R12161, EC 2.5.1.147). Catalysed by FO synthase: FOH10_02850.
2) 5-Amino-5-(4-hydroxybenzyl)-6-(D-ribitylimino)-5,6-dihydrouracil <=> 7,8-Didemethyl-8-hydroxy-5-deazariboflavin. 5-Amino-5-(4-hydroxybenzyl)-6-(D-ribitylimino)-5,6-dihydrouracil + S-Adenosyl-L-methionine <=> 7,8-Didemethyl-8-hydroxy-5-deazariboflavin + Ammonia + L-Methionine + 5'-Deoxyadenosine (R12162, EC 4.3.1.32). Catalysed by FO synthase: FOH10_02850.
3) New starting compound: (2S)-2-Phospholactate <=> (2S)-Lactyl-2-diphospho-5'-guanosine. (2S)-2-Phospholactate + GTP <=> (2S)-Lactyl-2-diphospho-5'-guanosine + Diphosphate (R09397, EC 2.7.7.68). Catalysed by 2-phospho-L-lactate/phosphoenolpyruvate guanylyltransferase: cofC (FOH10_21705).
4) (2S)-Lactyl-2-diphospho-5'-guanosine + 7,8-Didemethyl-8-hydroxy-5-deazariboflavin <=> Coenzyme F420-0. 7,8-Didemethyl-8-hydroxy-5-deazariboflavin + (2S)-Lactyl-2-diphospho-5'-guanosine <=> Coenzyme F420-0 + GMP (R09398, EC 2.7.8.28). Catalysed by LPPG:FO 2-phospho-L-lactate transferase: FOH10_03600.
5) Coenzyme F420-0 <=> Coenzyme F420-1. Coenzyme F420-0 + GTP + L-Glutamate <=> Coenzyme F420-1 + GDP + Orthophosphate (R09399, EC 6.3.2.31). Catalysed by dehydro coenzyme F420 reductase / coenzyme F420-0:L-glutamate ligase / coenzyme F420-1:gamma-L-glutamate ligase: FOH10_03605.
6) Coenzyme F420-1 <=> Coenzyme F420. Coenzyme F420-1 + GTP + L-Glutamate <=> Coenzyme F420 + GDP + Orthophosphate (R09400, EC 6.3.2.34). Catalysed by dehydro coenzyme F420 reductase / coenzyme F420-0:L-glutamate ligase / coenzyme F420-1:gamma-L-glutamate ligase: FOH10_03605.

NAD biosynthesis, tryptophan => quinolinate => NAD (module M00912, partly present):
1) L-Tryptophan <=> L-Formylkynurenine. L-Tryptophan + Oxygen <=> L-Formylkynurenine (R00678, EC 1.13.11.11). Catalysed by tryptophan 2,3-dioxygenase: FOH10_19955.
2) L-Formylkynurenine <=> L-Kynurenine. Reaction R01959. No gene is listed for this step.
3) L-Kynurenine <=> 3-Hydroxy-L-kynurenine. Reaction R01960. No gene is listed for this step.
4) 3-Hydroxy-L-kynurenine <=> 3-Hydroxyanthranilate. 3-Hydroxy-L-kynurenine + H2O <=> 3-Hydroxyanthranilate + L-Alanine (R02668, EC 3.7.1.3). Catalysed by kynureninase: FOH10_19950.
5) 3-Hydroxyanthranilate <=> 2-Amino-3-carboxymuconate semialdehyde. Reaction R02665. No gene is listed for this step.
6) 2-Amino-3-carboxymuconate semialdehyde <=> Quinolinate. Quinolinate + H2O <=> 2-Amino-3-carboxymuconate semialdehyde (R04293). Non-enzymatic.
7) Quinolinate <=> Nicotinate D-ribonucleotide. Nicotinate D-ribonucleotide + Diphosphate + CO2 <=> Quinolinate + 5-Phospho-alpha-D-ribose 1-diphosphate (R03348, EC 2.4.2.19). Catalysed by nicotinate-nucleotide pyrophosphorylase (carboxylating): FOH10_08790.
8) Nicotinate D-ribonucleotide <=> Deamino-NAD+. ATP + Nicotinate D-ribonucleotide <=> Diphosphate + Deamino-NAD+ (R03005, EC 2.7.7.18). Catalysed by nicotinate-nucleotide adenylyltransferase: FOH10_22460.
9) Deamino-NAD+ <=> NAD+. ATP + Deamino-NAD+ + Ammonia <=> AMP + Diphosphate + NAD+ (R00189, EC 6.3.1.5). Catalysed by NAD+ synthase: nadE (FOH10_22295). Alternatively: ATP + Deamino-NAD+ + L-Glutamine + H2O <=> AMP + Diphosphate + NAD+ + L-Glutamate (R00257, EC 6.3.5.1). Catalysed by NAD+ synthase (glutamine-hydrolysing): FOH10_03645.

Thiamine biosynthesis, prokaryotes, AIR (+ DXP/glycine) => TMP/TPP (module M00895, partly present):
1) Sulfur-carrier protein <=> Adenylyl-[sulfur-carrier protein]. Reaction R07459. No gene is listed for this step.
2) Adenylyl-[sulfur-carrier protein] <=> Thiocarboxy-[sulfur-carrier protein]. Reaction R07461. No gene is listed for this step.
3) New starting compound: Glycine <=> Iminoglycine. Glycine + Oxygen <=> Iminoglycine + Hydrogen peroxide (R07463, EC 1.4.3.19). Catalysed by glycine oxidase: FOH10_33465.
4) 1-Deoxy-D-xylulose 5-phosphate + Iminoglycine + Thiocarboxy-[sulfur-carrier protein] <=> 2-[(2R,5Z)-2-Carboxy-4-methylthiazol-5(2H)-ylidene]ethyl phosphate. 1-Deoxy-D-xylulose 5-phosphate + Iminoglycine + Thiocarboxy-[sulfur-carrier protein] <=> 2-[(2R,5Z)-2-Carboxy-4-methylthiazol-5(2H)-ylidene]ethyl phosphate + Sulfur-carrier protein + 2 H2O (R10247, EC 2.8.1.10). Catalysed by thiazole synthase: FOH10_33475.
5) 2-[(2R,5Z)-2-Carboxy-4-methylthiazol-5(2H)-ylidene]ethyl phosphate <=> 2-(2-Carboxy-4-methylthiazol-5-yl)ethyl phosphate. Reaction R09977. No gene is listed for this step.
6) New starting compound: Aminoimidazole ribotide <=> 4-Amino-2-methyl-5-(phosphooxymethyl)pyrimidine. Aminoimidazole ribotide + S-Adenosyl-L-methionine <=> 4-Amino-2-methyl-5-(phosphooxymethyl)pyrimidine + 5'-Deoxyadenosine + L-Methionine + Formate + CO (R03472, EC 4.1.99.17). Catalysed by phosphomethylpyrimidine synthase: FOH10_12035, thiC (FOH10_33565).
7) 4-Amino-2-methyl-5-(phosphooxymethyl)pyrimidine <=> 4-Amino-5-hydroxymethyl-2-methylpyrimidine diphosphate. ATP + 4-Amino-2-methyl-5-(phosphooxymethyl)pyrimidine <=> ADP + 4-Amino-5-hydroxymethyl-2-methylpyrimidine diphosphate (R04509, EC 2.7.4.7). Catalysed by hydroxymethylpyrimidine/phosphomethylpyrimidine kinase: thiD (FOH10_33540).
8) 4-Amino-5-hydroxymethyl-2-methylpyrimidine diphosphate + 2-(2-Carboxy-4-methylthiazol-5-yl)ethyl phosphate <=> Thiamin monophosphate. 4-Amino-5-hydroxymethyl-2-methylpyrimidine diphosphate + 2-(2-Carboxy-4-methylthiazol-5-yl)ethyl phosphate <=> Thiamin monophosphate + Diphosphate + CO2 (R10712, EC 2.5.1.3). Catalysed by thiamine-phosphate pyrophosphorylase: FOH10_33460.
9) Thiamin monophosphate <=> Thiamin diphosphate. ATP + Thiamin monophosphate <=> ADP + Thiamin diphosphate (R00617, EC 2.7.4.16). Catalysed by thiamine-monophosphate kinase: FOH10_21680.

Shikimate pathway, phosphoenolpyruvate + erythrose-4P => chorismate (module M00022, partly present):
1) Phosphoenolpyruvate + D-Erythrose 4-phosphate <=> 2-Dehydro-3-deoxy-D-arabino-heptonate 7-phosphate. Phosphoenolpyruvate + D-Erythrose 4-phosphate + H2O <=> 2-Dehydro-3-deoxy-D-arabino-heptonate 7-phosphate + Orthophosphate (R01826, EC 2.5.1.54). Catalysed by 3-deoxy-7-phosphoheptulonate synthase: FOH10_08310, FOH10_27885.
2) 2-Dehydro-3-deoxy-D-arabino-heptonate 7-phosphate <=> 3-Dehydroquinate. 2-Dehydro-3-deoxy-D-arabino-heptonate 7-phosphate <=> 3-Dehydroquinate + Orthophosphate (R03083, EC 4.2.3.4). Catalysed by 3-dehydroquinate synthase: FOH10_17405.
3) 3-Dehydroquinate <=> 3-Dehydroshikimate. 3-Dehydroquinate <=> 3-Dehydroshikimate + H2O (R03084, EC 4.2.1.10). Catalysed by 3-dehydroquinate dehydratase II: aroQ (FOH10_32675).
4) 3-Dehydroshikimate <=> Shikimate. Reaction R02413. No gene is listed for this step.
5) Shikimate <=> Shikimate 3-phosphate. Reaction R02412. No gene is listed for this step.
6) Shikimate 3-phosphate <=> 5-O-(1-Carboxyvinyl)-3-phosphoshikimate. Phosphoenolpyruvate + Shikimate 3-phosphate <=> Orthophosphate + 5-O-(1-Carboxyvinyl)-3-phosphoshikimate (R03460, EC 2.5.1.19). Catalysed by 3-phosphoshikimate 1-carboxyvinyltransferase: aroA (FOH10_03775).
7) 5-O-(1-Carboxyvinyl)-3-phosphoshikimate <=> Chorismate. 5-O-(1-Carboxyvinyl)-3-phosphoshikimate <=> Chorismate + Orthophosphate (R01714, EC 4.2.3.5). Catalysed by chorismate synthase: aroC (FOH10_17395).

Trans-cinnamate degradation, trans-cinnamate => acetyl-CoA (module M00545, partly present):
1) trans-Cinnamate <=> cis-3-(3-Carboxyethenyl)-3,5-cyclohexadiene-1,2-diol. trans-Cinnamate + Oxygen + NADH + H+ <=> cis-3-(3-Carboxyethenyl)-3,5-cyclohexadiene-1,2-diol + NAD+ (R06783, EC 1.14.12.19). Catalysed by 3-phenylpropionate/trans-cinnamate dioxygenase ferredoxin reductase component: FOH10_11265, FOH10_23085.
2) cis-3-(3-Carboxyethenyl)-3,5-cyclohexadiene-1,2-diol <=> trans-2,3-Dihydroxycinnamate. Reaction R06785. No gene is listed for this step.
3) From the substrate of step 1: trans-Cinnamate <=> trans-3-Hydroxycinnamate. Reaction R06781. No gene is listed for this step.
4) trans-3-Hydroxycinnamate <=> trans-2,3-Dihydroxycinnamate. trans-3-Hydroxycinnamate + Oxygen + NADH + H+ <=> trans-2,3-Dihydroxycinnamate + H2O + NAD+ (R06787, EC 1.14.13.127). Catalysed by 3-(3-hydroxy-phenyl)propionate hydroxylase: FOH10_19125.
5) trans-2,3-Dihydroxycinnamate <=> 2-Hydroxy-6-ketononatrienedioate. Reaction R06788. No gene is listed for this step.
6) 2-Hydroxy-6-ketononatrienedioate <=> 2-Hydroxy-2,4-pentadienoate. Reaction R06789. No gene is listed for this step.
7) 2-Hydroxy-2,4-pentadienoate <=> 4-Hydroxy-2-oxopentanoate. 2-Hydroxy-2,4-pentadienoate + H2O <=> 4-Hydroxy-2-oxopentanoate (R02601, EC 4.2.1.80). Catalysed by 2-keto-4-pentenoate hydratase: FOH10_28780.
8) 4-Hydroxy-2-oxopentanoate <=> Acetaldehyde. Acetaldehyde + Pyruvate <=> 4-Hydroxy-2-oxopentanoate (R00750, EC 4.1.3.39). Catalysed by 4-hydroxy 2-oxovalerate aldolase: dmpG (FOH10_28770).
9) Acetaldehyde <=> Acetyl-CoA. Acetaldehyde + CoA + NAD+ <=> Acetyl-CoA + NADH + H+ (R00228, EC 1.2.1.10). Catalysed by acetaldehyde dehydrogenase: FOH10_28775.

Pyrimidine degradation, uracil => beta-alanine, thymine => 3-aminoisobutanoate (module M00046, partly present):
1) Uracil <=> 5,6-Dihydrouracil. Reaction R00978 or R00977. No gene is listed for this step.
2) 5,6-Dihydrouracil <=> 3-Ureidopropionate. 5,6-Dihydrouracil + H2O <=> 3-Ureidopropionate (R02269, EC 3.5.2.2). Catalysed by dihydropyrimidinase: hydA (FOH10_12280).
3) 3-Ureidopropionate <=> beta-Alanine. 3-Ureidopropionate + H2O <=> beta-Alanine + CO2 + Ammonia (R00905, EC 3.5.1.6). Catalysed by beta-ureidopropionase: FOH10_12275; beta-ureidopropionase / N-carbamoyl-L-amino-acid hydrolase: FOH10_05390.
4) New starting compound: Thymine <=> (R)-5,6-Dihydrothymine. Reaction R01415 or R11026. No gene is listed for this step.
5) (R)-5,6-Dihydrothymine <=> (R)-3-Ureidoisobutyrate. (R)-5,6-Dihydrothymine + H2O <=> (R)-3-Ureidoisobutyrate (R03055, EC 3.5.2.2). Catalysed by dihydropyrimidinase: hydA.
6) (R)-3-Ureidoisobutyrate <=> (R)-3-Amino-2-methylpropanoate. (R)-3-Ureidoisobutyrate + H2O <=> (R)-3-Amino-2-methylpropanoate + CO2 + Ammonia (R04666, EC 3.5.1.6). Catalysed by beta-ureidopropionase: FOH10_12275; beta-ureidopropionase / N-carbamoyl-L-amino-acid hydrolase: FOH10_05390.

Tyrosine degradation, tyrosine => homogentisate (module M00044, partly present):
1) L-Tyrosine <=> 3-(4-Hydroxyphenyl)pyruvate. L-Tyrosine + 2-Oxoglutarate <=> 3-(4-Hydroxyphenyl)pyruvate + L-Glutamate (R00734, EC 2.6.1.9). Catalysed by histidinol-phosphate aminotransferase: FOH10_06945, FOH10_08845, hisC, FOH10_32580.
2) 3-(4-Hydroxyphenyl)pyruvate <=> Homogentisate. 3-(4-Hydroxyphenyl)pyruvate + Oxygen <=> Homogentisate + CO2 (R02521, EC 1.13.11.27). Catalysed by 4-hydroxyphenylpyruvate dioxygenase: hppD (FOH10_00595).
3) Homogentisate <=> 4-Maleylacetoacetate. Homogentisate + Oxygen <=> 4-Maleylacetoacetate (R02519, EC 1.13.11.5). Catalysed by homogentisate 1,2-dioxygenase: FOH10_33590.
4) 4-Maleylacetoacetate <=> 4-Fumarylacetoacetate. Reaction R03181. No gene is listed for this step.
5) 4-Fumarylacetoacetate <=> Acetoacetate + Fumarate. Acetoacetate + Fumarate <=> 4-Fumarylacetoacetate + H2O (R01364, EC 3.7.1.2). Catalysed by fumarylacetoacetase: fahA (FOH10_33585).

Trehalose biosynthesis, D-glucose-1P => trehalose (module M00565, partly present):
1) D-Glucose 1-phosphate <=> ADP-glucose. Reaction R00948 (glgC), as in step 3 of module M00854.
2) ADP-glucose <=> Amylose. Reaction R02421. No gene is listed for this step.
3) Amylose <=> Starch. Reaction R02110 (glgB, FOH10_22135), as in step 5 of module M00854.
4) Starch <=> Maltodextrin. Starch + n H2O <=> (n+1) Maltodextrin (R11261, EC 3.2.1.68). Catalysed by isoamylase: glgX (FOH10_08675).
5) Maltodextrin <=> 1-alpha-D-[(1->4)-alpha-D-Glucosyl](n-1)-alpha-D-glucopyranoside (R01824, EC 5.4.99.15). Catalysed by (1->4)-alpha-D-glucan 1-alpha-D-glucosylmutase: treY (FOH10_08670).
6) 1-alpha-D-[(1->4)-alpha-D-Glucosyl](n-1)-alpha-D-glucopyranoside <=> alpha,alpha-Trehalose. Reaction R11256. No gene is listed for this step.

Semi-phosphorylative Entner-Doudoroff pathway, gluconate => glycerate-3P (module M00308, partly present):
1) D-Gluconic acid <=> 2-Dehydro-3-deoxy-D-gluconate. Reaction R01538. No gene is listed for this step.
2) 2-Dehydro-3-deoxy-D-gluconate <=> 2-Dehydro-3-deoxy-6-phospho-D-gluconate. ATP + 2-Dehydro-3-deoxy-D-gluconate <=> ADP + 2-Dehydro-3-deoxy-6-phospho-D-gluconate (R01541, EC 2.7.1.45). Catalysed by 2-dehydro-3-deoxygluconokinase: FOH10_09475.
3) 2-Dehydro-3-deoxy-6-phospho-D-gluconate <=> D-Glyceraldehyde 3-phosphate + Pyruvate (R05605, EC 4.1.2.14). Catalysed by 2-dehydro-3-deoxyphosphogluconate aldolase / (4S)-4-hydroxy-2-oxoglutarate aldolase: FOH10_09490.
4) D-Glyceraldehyde 3-phosphate <=> 3-Phospho-D-glyceroyl phosphate. Reaction R01061 (FOH10_06625, gap), as in step 3 of module M00165.
5) 3-Phospho-D-glyceroyl phosphate <=> 3-Phospho-D-glycerate. Reaction R01512 (FOH10_17025), as in step 2 of module M00165.

Molybdenum cofactor biosynthesis, GTP => molybdenum cofactor (module M00880, partly present):
1) GTP <=> (8S)-3',8-Cyclo-7,8-dihydroguanosine 5'-triphosphate. GTP + S-Adenosyl-L-methionine + Reduced acceptor <=> (8S)-3',8-Cyclo-7,8-dihydroguanosine 5'-triphosphate + 5'-Deoxyadenosine + L-Methionine + Acceptor (R09394, EC 4.1.99.22). Catalysed by GTP 3',8-cyclase: moaA (FOH10_22305).
2) (8S)-3',8-Cyclo-7,8-dihydroguanosine 5'-triphosphate <=> Precursor Z. (8S)-3',8-Cyclo-7,8-dihydroguanosine 5'-triphosphate + H2O <=> Precursor Z + Diphosphate (R11372, EC 4.6.1.17). Catalysed by cyclic pyranopterin monophosphate synthase: FOH10_22315.
3) Precursor Z <=> Molybdopterin. Precursor Z + 2 Thiocarboxy-[sulfur-carrier protein] <=> Molybdopterin + 2 Sulfur-carrier protein (R09395, EC 2.8.1.12). Catalysed by molybdopterin synthase catalytic subunit: FOH10_22320.
4) Molybdopterin <=> Adenylated molybdopterin. Reaction R09726. No gene is listed for this step.
5) Adenylated molybdopterin <=> Molybdoenzyme molybdenum cofactor. Adenylated molybdopterin + Molybdate <=> Molybdoenzyme molybdenum cofactor + AMP + H2O (R09735, EC 2.10.1.1). Catalysed by molybdopterin molybdotransferase: FOH10_01310, FOH10_22310.

Ergothioneine biosynthesis, bacteria, histidine => ergothioneine (module M01062, partly present):
1) L-Glutamate + L-Cysteine <=> gamma-L-Glutamyl-L-cysteine. ATP + L-Glutamate + L-Cysteine <=> ADP + Orthophosphate + gamma-L-Glutamyl-L-cysteine (R00894, EC 6.3.2.2). Catalysed by glutamate---cysteine ligase: egtA (FOH10_01800); glutamate---cysteine ligase / carboxylate-amine ligase: FOH10_10785, FOH10_33655.
2) New starting compound: L-Histidine <=> Hercynine. L-Histidine + 3 S-Adenosyl-L-methionine + H+ <=> Hercynine + 3 S-Adenosyl-L-homocysteine (R01169, EC 2.1.1.44). Catalysed by L-histidine Nalpha-methyltransferase: egtD (FOH10_01820).
3) gamma-L-Glutamyl-L-cysteine + Hercynine <=> gamma-L-Glutamyl-S-(hercyn-2-yl)-L-cysteine S-oxide. Hercynine + gamma-L-Glutamyl-L-cysteine + Oxygen <=> gamma-L-Glutamyl-S-(hercyn-2-yl)-L-cysteine S-oxide + H2O (R11013, EC 1.14.99.50). Catalysed by gamma-glutamyl hercynylcysteine S-oxide synthase: FOH10_01805.
4) gamma-L-Glutamyl-S-(hercyn-2-yl)-L-cysteine S-oxide <=> S-(Hercyn-2-yl)-L-cysteine S-oxide. gamma-L-Glutamyl-S-(hercyn-2-yl)-L-cysteine S-oxide + H2O <=> S-(Hercyn-2-yl)-L-cysteine S-oxide + L-Glutamate (R11021, EC 3.5.1.118). Catalysed by gamma-glutamyl hercynylcysteine S-oxide hydrolase: FOH10_01815.
5) S-(Hercyn-2-yl)-L-cysteine S-oxide <=> Ergothioneine. Reaction R11023. No gene is listed for this step.

Phenylalanine biosynthesis, chorismate => phenylpyruvate => phenylalanine (module M00024, partly present):
1) Chorismate <=> Prephenate (R01715, EC 5.4.99.5). Catalysed by chorismate mutase: FOH10_01090.
2) Prephenate <=> Phenylpyruvate. Prephenate <=> Phenylpyruvate + H2O + CO2 (R01373, EC 4.2.1.51). Catalysed by prephenate dehydratase: pheA (FOH10_31010).
3) Phenylpyruvate <=> L-Phenylalanine. L-Phenylalanine + 2-Oxoglutarate <=> Phenylpyruvate + L-Glutamate (R00694, EC 2.6.1.9). Catalysed by histidinol-phosphate aminotransferase: FOH10_06945, FOH10_08845, hisC, FOH10_32580.

C1-unit interconversion, prokaryotes (module M00140, partly present):
1) Tetrahydrofolate <=> 5,10-Methylenetetrahydrofolate. 5,10-Methylenetetrahydrofolate + Glycine + H2O <=> Tetrahydrofolate + L-Serine (R00945, EC 2.1.2.1). Catalysed by glycine hydroxymethyltransferase: FOH10_02460, FOH10_33750.
2) 5,10-Methylenetetrahydrofolate <=> 5,10-Methenyltetrahydrofolate. 5,10-Methylenetetrahydrofolate + NADP+ <=> 5,10-Methenyltetrahydrofolate + NADPH (R01220, EC 1.5.1.5). Catalysed by methylenetetrahydrofolate dehydrogenase (NADP+) / methenyltetrahydrofolate cyclohydrolase: FOH10_11960.
3) 5,10-Methenyltetrahydrofolate <=> 10-Formyltetrahydrofolate. 5,10-Methenyltetrahydrofolate + H2O <=> 10-Formyltetrahydrofolate + H+ (R01655, EC 3.5.4.9). Catalysed by methylenetetrahydrofolate dehydrogenase (NADP+) / methenyltetrahydrofolate cyclohydrolase: FOH10_11960; methenyltetrahydrofolate cyclohydrolase: FOH10_11970.
4) 10-Formyltetrahydrofolate <=> Tetrahydrofolate. Reaction R00943. No gene is listed for this step.

Histidine degradation, histidine => N-formiminoglutamate => glutamate (module M00045, partly present):
1) L-Histidine <=> Urocanate. L-Histidine <=> Urocanate + Ammonia (R01168, EC 4.3.1.3). Catalysed by histidine ammonia-lyase: hutH (FOH10_05380).
2) Urocanate <=> 4-Imidazolone-5-propanoate. 4-Imidazolone-5-propanoate <=> Urocanate + H2O (R02914, EC 4.2.1.49). Catalysed by urocanate hydratase: FOH10_05385.
3) 4-Imidazolone-5-propanoate <=> N-Formimino-L-glutamate. 4-Imidazolone-5-propanoate + H2O <=> N-Formimino-L-glutamate (R02288, EC 3.5.2.7). Catalysed by imidazolonepropionase: FOH10_09020.
4) N-Formimino-L-glutamate <=> N-Formyl-L-glutamate. Reaction R02286. No gene is listed for this step.
5) N-Formyl-L-glutamate <=> L-Glutamate. Reaction R00525. No gene is listed for this step.

Isoleucine biosynthesis, pyruvate => 2-oxobutanoate (module M00535, partly present):
1) Pyruvate <=> (R)-2-Methylmalate. Reaction R07399. No gene is listed for this step.
2) (R)-2-Methylmalate <=> 2-Methylmaleate. (R)-2-Methylmalate <=> 2-Methylmaleate + H2O (R03896, EC 4.2.1.35). Catalysed by 3-isopropylmalate/(R)-2-methylmalate dehydratase large subunit: leuC; 3-isopropylmalate/(R)-2-methylmalate dehydratase small subunit: leuD.
3) 2-Methylmaleate <=> D-erythro-3-Methylmalate. 2-Methylmaleate + H2O <=> D-erythro-3-Methylmalate (R03898, EC 4.2.1.35). Catalysed by 3-isopropylmalate/(R)-2-methylmalate dehydratase large subunit: leuC; 3-isopropylmalate/(R)-2-methylmalate dehydratase small subunit: leuD.
4) D-erythro-3-Methylmalate <=> 2-Oxobutanoate. 2-Oxobutanoate + CO2 + NADH + H+ <=> D-erythro-3-Methylmalate + NAD+ (R00994, EC 1.1.1.85). Catalysed by 3-isopropylmalate dehydrogenase: FOH10_09180, FOH10_21770.

Thiamine salvage pathway, HMP/HET => TMP (module M00899, partly present):
1) 5-(2-Hydroxyethyl)-4-methylthiazole <=> 4-Methyl-5-(2-phosphooxyethyl)thiazole. Reaction R04448. No gene is listed for this step.
2) New starting compound: 4-Amino-5-hydroxymethyl-2-methylpyrimidine <=> 4-Amino-2-methyl-5-(phosphooxymethyl)pyrimidine. ATP + 4-Amino-5-hydroxymethyl-2-methylpyrimidine <=> ADP + 4-Amino-2-methyl-5-(phosphooxymethyl)pyrimidine (R03471, EC 2.7.1.49). Catalysed by hydroxymethylpyrimidine/phosphomethylpyrimidine kinase: thiD.
3) 4-Amino-2-methyl-5-(phosphooxymethyl)pyrimidine <=> 4-Amino-5-hydroxymethyl-2-methylpyrimidine diphosphate. Reaction R04509 (thiD), as in step 7 of module M00895.
4) 4-Amino-5-hydroxymethyl-2-methylpyrimidine diphosphate + 4-Methyl-5-(2-phosphooxyethyl)thiazole <=> Thiamin monophosphate. 4-Amino-5-hydroxymethyl-2-methylpyrimidine diphosphate + 4-Methyl-5-(2-phosphooxyethyl)thiazole <=> Diphosphate + Thiamin monophosphate (R03223, EC 2.5.1.3). Catalysed by thiamine-phosphate pyrophosphorylase: FOH10_33460.

Polyamine biosynthesis, arginine => agmatine => putrescine => spermidine (module M00133, partly present):
1) L-Arginine <=> Agmatine. L-Arginine <=> Agmatine + CO2 (R00566, EC 4.1.1.19). Catalysed by arginine decarboxylase: FOH10_13985.
2) Agmatine <=> Putrescine. Reaction R01157. No gene is listed for this step.
3) New starting compound: S-Adenosyl-L-methionine <=> S-Adenosylmethioninamine. Reaction R00178. No gene is listed for this step.
4) S-Adenosylmethioninamine + Putrescine <=> Spermidine. S-Adenosylmethioninamine + Putrescine <=> 5'-Methylthioadenosine + Spermidine (R01920, EC 2.5.1.16). Catalysed by spermidine synthase: speD (FOH10_19080).

Neocarzinostatin naphthoate moiety biosynthesis, malonyl-CoA => 2-hydroxy-5-methyl-1-naphthoate => 2-hydroxy-7-methoxy-5-methyl-1-naphthoyl-CoA (module M00830, partly present):
1) Malonyl-CoA <=> 2-Hydroxy-5-methyl-1-naphthoate. Reaction R11125. No gene is listed for this step.
2) 2-Hydroxy-5-methyl-1-naphthoate <=> 2,7-Dihydroxy-5-methyl-1-naphthoate. 2-Hydroxy-5-methyl-1-naphthoate + 2 Reduced ferredoxin + 2 H+ + Oxygen <=> 2,7-Dihydroxy-5-methyl-1-naphthoate + 2 Oxidized ferredoxin + H2O (R10796, EC 1.14.15.31). Catalysed by 2-hydroxy-5-methyl-1-naphthoate 7-hydroxylase: FOH10_08035, FOH10_19640, FOH10_22545.
3) 2,7-Dihydroxy-5-methyl-1-naphthoate <=> 2-Hydroxy-7-methoxy-5-methyl-1-naphthoate. S-Adenosyl-L-methionine + 2,7-Dihydroxy-5-methyl-1-naphthoate <=> S-Adenosyl-L-homocysteine + 2-Hydroxy-7-methoxy-5-methyl-1-naphthoate (R10963, EC 2.1.1.303). Catalysed by 2,7-dihydroxy-5-methyl-1-naphthoate 7-O-methyltransferase: FOH10_15005, FOH10_16430.
4) 2-Hydroxy-7-methoxy-5-methyl-1-naphthoate <=> 2-Hydroxy-7-methoxy-5-methyl-1-naphthoyl-CoA. Reaction R10771. No gene is listed for this step.

Glycogen degradation, glycogen => glucose-6P (module M00855, partly present):
1) Starch <=> D-Glucose 1-phosphate. Starch + Orthophosphate <=> Amylose + D-Glucose 1-phosphate (R02111, EC 2.4.1.1). Catalysed by glycogen phosphorylase: FOH10_24855.
2) D-Glucose 1-phosphate <=> D-Glucose 6-phosphate (R08639, EC 5.4.2.2). Catalysed by phosphoglucomutase: FOH10_05155.

UDP-Xyl/L-Ara biosynthesis, UDP-Glc => UDP-Xyl => UDP-L-Ala (module M00997, partly present):
1) UDP-glucose <=> UDP-glucuronate. UDP-glucose + H2O + 2 NAD+ <=> UDP-glucuronate + 2 NADH + 2 H+ (R00286, EC 1.1.1.22). Catalysed by UDPglucose 6-dehydrogenase: FOH10_28815.
2) UDP-glucuronate <=> UDP-D-xylose. Reaction R01384. No gene is listed for this step.
3) UDP-D-xylose <=> UDP-L-arabinose. UDP-L-arabinose <=> UDP-D-xylose (R01473, EC 5.1.3.5). Catalysed by UDP-arabinose 4-epimerase: FOH10_06265.

Zeaxanthin biosynthesis, lycopene => beta-carotene => zeaxanthin (module M01045, partly present):
1) Lycopene <=> gamma-Carotene (R05341, EC 5.5.1.19). Catalysed by lycopene beta-cyclase: FOH10_16225, FOH10_27095.
2) gamma-Carotene <=> beta-Carotene (R03824, EC 5.5.1.19). Catalysed by lycopene beta-cyclase: FOH10_16225, FOH10_27095.
3) beta-Carotene => beta-Cryptoxanthin. Reaction R07558. No gene is listed for this step.
4) beta-Cryptoxanthin => Zeaxanthin. Reaction R07559. No gene is listed for this step.

Further reactions:
  Obtusifoliol <=> 4alpha-Methyl-5alpha-ergosta-8,14,24(28)-trien-3beta-ol. Obtusifoliol + 3 [Reduced NADPH---hemoprotein reductase] + 3 Oxygen <=> 4alpha-Methyl-5alpha-ergosta-8,14,24(28)-trien-3beta-ol + Formate + 3 [Oxidized NADPH---hemoprotein reductase] + 4 H2O (R05731, EC 1.14.14.154). Catalysed by sterol 14alpha-demethylase: FOH10_29895.
  3-Hydroxypropionyl-CoA <=> Propenoyl-CoA. 3-Hydroxypropionyl-CoA <=> Propenoyl-CoA + H2O (R03045, EC 4.2.1.17). Catalysed by enoyl-CoA hydratase: FOH10_18580, FOH10_22185, FOH10_25165; 3-hydroxyacyl-CoA dehydrogenase / enoyl-CoA hydratase / 3-hydroxybutyryl-CoA epimerase: FOH10_30155.
  Propenoyl-CoA <=> Propanoyl-CoA. Propanoyl-CoA + NADP+ <=> Propenoyl-CoA + NADPH + H+ (R00919, EC 1.3.1.-). Catalysed by acrylyl-CoA reductase (NADPH): FOH10_31900.
  Lanosterol <=> 4,4-Dimethyl-5alpha-cholesta-8,14,24-trien-3beta-ol. Lanosterol + 3 [Reduced NADPH---hemoprotein reductase] + 3 Oxygen <=> 4,4-Dimethyl-5alpha-cholesta-8,14,24-trien-3beta-ol + Formate + 3 [Oxidized NADPH---hemoprotein reductase] + 4 H2O (R05640, EC 1.14.14.154). Catalysed by sterol 14alpha-demethylase: FOH10_29895.
